Microbial metabolism in diverse environments - Bacillus thuringiensis serovar finitimus YBT-020 (part 1 of 2)
KEGG pathway btf01120
Organism: Bacillus thuringiensis serovar finitimus YBT-020 (Prokaryotes > Bacteria > Bacilli > Bacillus)
Genes are placed on KEGG's reference pathway by orthology. The organism may not use every step.
Class: Pathway map

## Pentose phosphate pathway (Pentose phosphate cycle) (module M00004, complete in this genome)
1. beta-D-Glucose 6-phosphate <=> D-Glucono-1,5-lactone 6-phosphate. beta-D-Glucose 6-phosphate + NADP+ <=> D-Glucono-1,5-lactone 6-phosphate + NADPH + H+ (R02736, EC 1.1.1.363, 1.1.1.49). Catalysed by glucose-6-phosphate 1-dehydrogenase: YBT020_16670. Alternatively: beta-D-Glucose 6-phosphate + NAD+ <=> D-Glucono-1,5-lactone 6-phosphate + NADH + H+ (R10907, EC 1.1.1.363). Catalysed by glucose-6-phosphate 1-dehydrogenase: YBT020_16670.
2. D-Glucono-1,5-lactone 6-phosphate <=> 6-Phospho-D-gluconate. D-Glucono-1,5-lactone 6-phosphate + H2O <=> 6-Phospho-D-gluconate (R02035, EC 3.1.1.31). Catalysed by 6-phosphogluconolactonase: YBT020_16640.
3. 6-Phospho-D-gluconate <=> D-Ribulose 5-phosphate. 6-Phospho-D-gluconate + NADP+ <=> D-Ribulose 5-phosphate + CO2 + NADPH + H+ (R01528, EC 1.1.1.44). Catalysed by 6-phosphogluconate dehydrogenase: YBT020_00820, YBT020_16660. Alternatively: 6-Phospho-D-gluconate + NAD+ <=> D-Ribulose 5-phosphate + CO2 + NADH + H+ (R10221, EC 1.1.1.343). Catalysed by 6-phosphogluconate dehydrogenase: YBT020_00820, YBT020_16660.
4. D-Ribulose 5-phosphate <=> D-Xylulose 5-phosphate (R01529, EC 5.1.3.1). Catalysed by ribulose-phosphate 3-epimerase: YBT020_18950.
5. From the product of step 3: D-Ribulose 5-phosphate <=> D-Ribose 5-phosphate. D-Ribose 5-phosphate <=> D-Ribulose 5-phosphate (R01056, EC 5.3.1.6). Catalysed by ribose 5-phosphate isomerase A: YBT020_13940; ribose 5-phosphate isomerase B: YBT020_26515.
6. D-Ribose 5-phosphate + D-Xylulose 5-phosphate <=> Sedoheptulose 7-phosphate + D-Glyceraldehyde 3-phosphate. Sedoheptulose 7-phosphate + D-Glyceraldehyde 3-phosphate <=> D-Ribose 5-phosphate + D-Xylulose 5-phosphate (R01641, EC 2.2.1.1). Catalysed by transketolase: YBT020_16665, YBT020_18070.
7. Sedoheptulose 7-phosphate + D-Glyceraldehyde 3-phosphate <=> D-Erythrose 4-phosphate + D-Fructose 6-phosphate (R08575, EC 2.2.1.2). Catalysed by transaldolase: YBT020_03620, YBT020_16655.
8. D-Erythrose 4-phosphate + D-Xylulose 5-phosphate <=> D-Fructose 6-phosphate + D-Glyceraldehyde 3-phosphate. D-Fructose 6-phosphate + D-Glyceraldehyde 3-phosphate <=> D-Erythrose 4-phosphate + D-Xylulose 5-phosphate (R01067, EC 2.2.1.1). Catalysed by transketolase: YBT020_16665, YBT020_18070.
9. D-Fructose 6-phosphate <=> alpha-D-Glucose 6-phosphate. alpha-D-Glucose 6-phosphate <=> D-Fructose 6-phosphate (R13199, EC 5.3.1.9). Catalysed by glucose-6-phosphate isomerase: pgi (YBT020_24055).
10. alpha-D-Glucose 6-phosphate <=> beta-D-Glucose 6-phosphate (R02739, EC 5.3.1.9). Catalysed by glucose-6-phosphate isomerase: pgi.

## Methylcitrate cycle (module M00982, complete in this genome)
1. Oxaloacetate + Propanoyl-CoA <=> 2-Methylcitrate. 2-Methylcitrate + CoA <=> Propanoyl-CoA + Oxaloacetate + H2O (R00931, EC 2.3.3.5). Catalysed by 2-methylcitrate synthase: YBT020_22590.
2. 2-Methylcitrate <=> 2-Methyl-trans-aconitate. Reaction R11263. No gene is listed for this step.
3. 2-Methyl-trans-aconitate <=> (Z)-But-2-ene-1,2,3-tricarboxylate. Reaction R11264. No gene is listed for this step.
  Alternative to steps 2-3: 2-Methylcitrate <=> (Z)-But-2-ene-1,2,3-tricarboxylate. 2-Methylcitrate <=> (Z)-But-2-ene-1,2,3-tricarboxylate + H2O (R04424, EC 4.2.1.79). Catalysed by 2-methylcitrate dehydratase: prpD (YBT020_11945).
4. (Z)-But-2-ene-1,2,3-tricarboxylate <=> (2S,3R)-3-Hydroxybutane-1,2,3-tricarboxylate. (2S,3R)-3-Hydroxybutane-1,2,3-tricarboxylate <=> (Z)-But-2-ene-1,2,3-tricarboxylate + H2O (R04425, EC 4.2.1.99). Catalysed by aconitate hydratase A / 2-methylisocitrate dehydratase: YBT020_17720.
5. (2S,3R)-3-Hydroxybutane-1,2,3-tricarboxylate <=> Succinate. (2S,3R)-3-Hydroxybutane-1,2,3-tricarboxylate <=> Pyruvate + Succinate (R00409, EC 4.1.3.30). Catalysed by isocitrate/methylisocitrate lyase: YBT020_06290; methylisocitrate lyase: YBT020_11950.
6. Succinate <=> Fumarate. Quinone + Succinate <=> Hydroquinone + Fumarate (R02164, EC 1.3.5.1). Catalysed by succinate dehydrogenase flavoprotein subunit: sdhA (YBT020_22205); succinate dehydrogenase iron-sulfur subunit: sdhB (YBT020_22200); succinate dehydrogenase cytochrome b subunit: YBT020_22210.
7. Fumarate <=> (S)-Malate. (S)-Malate <=> Fumarate + H2O (R01082, EC 4.2.1.2). Catalysed by fumarate hydratase, class I: YBT020_02670; fumarate hydratase, class II: fumC (YBT020_09240).
8. (S)-Malate <=> Oxaloacetate. (S)-Malate + NAD+ <=> Oxaloacetate + NADH + H+ (R00342, EC 1.1.1.37). Catalysed by malate dehydrogenase: YBT020_22580. Alternatively: (S)-Malate + Quinone <=> Oxaloacetate + Hydroquinone (R00361, EC 1.1.5.4). Catalysed by malate dehydrogenase (quinone): YBT020_14805.

## Phosphate acetyltransferase-acetate kinase pathway, acetyl-CoA => acetate (module M00579, complete in this genome)
1. Acetyl-CoA <=> Acetyl phosphate. Acetyl-CoA + Orthophosphate <=> CoA + Acetyl phosphate (R00230, EC 2.3.1.8). Catalysed by phosphate acetyltransferase: eutD (YBT020_26865).
2. Acetyl phosphate <=> Acetate. ATP + Acetate <=> ADP + Acetyl phosphate (R00315, EC 2.7.2.1). Catalysed by acetate kinase: YBT020_22815.

## Reductive pentose phosphate cycle (Calvin cycle) (module M00165, partly present)
1. CO2 + D-Ribulose 1,5-bisphosphate <=> 3-Phospho-D-glycerate. Reaction R00024. No gene is listed for this step.
2. 3-Phospho-D-glycerate <=> 3-Phospho-D-glyceroyl phosphate. ATP + 3-Phospho-D-glycerate <=> ADP + 3-Phospho-D-glyceroyl phosphate (R01512, EC 2.7.2.3). Catalysed by phosphoglycerate kinase: pgk (YBT020_25370).
3. 3-Phospho-D-glyceroyl phosphate <=> D-Glyceraldehyde 3-phosphate. D-Glyceraldehyde 3-phosphate + Orthophosphate + NAD+ <=> 3-Phospho-D-glyceroyl phosphate + NADH + H+ (R01061, EC 1.2.1.12, 1.2.1.59). Catalysed by glyceraldehyde 3-phosphate dehydrogenase (phosphorylating): YBT020_25375; glyceraldehyde-3-phosphate dehydrogenase (NAD(P)+) (phosphorylating): YBT020_22535. Alternatively: D-Glyceraldehyde 3-phosphate + Orthophosphate + NADP+ <=> 3-Phospho-D-glyceroyl phosphate + NADPH + H+ (R01063, EC 1.2.1.59). Catalysed by glyceraldehyde-3-phosphate dehydrogenase (NAD(P)+) (phosphorylating): YBT020_22535.
4. D-Glyceraldehyde 3-phosphate <=> Glycerone phosphate (R01015, EC 5.3.1.1). Catalysed by triosephosphate isomerase (TIM): tpiA (YBT020_25365).
5. D-Glyceraldehyde 3-phosphate + Glycerone phosphate <=> D-Fructose 1,6-bisphosphate. D-Fructose 1,6-bisphosphate <=> Glycerone phosphate + D-Glyceraldehyde 3-phosphate (R01068, EC 4.1.2.13). Catalysed by fructose-bisphosphate aldolase, class II: YBT020_26615.
6. D-Fructose 1,6-bisphosphate <=> D-Fructose 6-phosphate. D-Fructose 1,6-bisphosphate + H2O <=> D-Fructose 6-phosphate + Orthophosphate (R00762, EC 3.1.3.11). Catalysed by fructose-1,6-bisphosphatase II: YBT020_24620, glpX (YBT020_26600).
7. D-Fructose 6-phosphate + D-Glyceraldehyde 3-phosphate <=> D-Erythrose 4-phosphate + D-Xylulose 5-phosphate. Reaction R01067 (YBT020_16665, YBT020_18070), as in step 8 of module M00004.
8. D-Erythrose 4-phosphate + Glycerone phosphate <=> Sedoheptulose 1,7-bisphosphate. Sedoheptulose 1,7-bisphosphate <=> Glycerone phosphate + D-Erythrose 4-phosphate (R01829, EC 4.1.2.13). Catalysed by fructose-bisphosphate aldolase, class II: YBT020_26615.
9. From the product of step 7: D-Erythrose 4-phosphate + D-Fructose 6-phosphate <=> Sedoheptulose 7-phosphate + D-Glyceraldehyde 3-phosphate. Reaction R08575 (YBT020_03620, YBT020_16655), as in step 7 of module M00004.
10. From the product of step 8: Sedoheptulose 1,7-bisphosphate <=> Sedoheptulose 7-phosphate. Reaction R01845. No gene is listed for this step.
11. Sedoheptulose 7-phosphate + D-Glyceraldehyde 3-phosphate <=> D-Ribose 5-phosphate + D-Xylulose 5-phosphate. Reaction R01641 (YBT020_16665, YBT020_18070), as in step 6 of module M00004.
12. D-Ribose 5-phosphate <=> D-Ribulose 5-phosphate. Reaction R01056 (YBT020_13940, YBT020_26515), as in step 5 of module M00004.
13. From the product of step 11: D-Xylulose 5-phosphate <=> D-Ribulose 5-phosphate. Reaction R01529 (YBT020_18950), as in step 4 of module M00004.
14. D-Ribulose 5-phosphate <=> D-Ribulose 1,5-bisphosphate. Reaction R01523. No gene is listed for this step.

## Reductive citrate cycle (Arnon-Buchanan cycle) (module M00173, partly present)
1. Acetyl-CoA <=> Pyruvate. 2 Reduced ferredoxin + Acetyl-CoA + CO2 + 2 H+ <=> 2 Oxidized ferredoxin + Pyruvate + CoA (R01196, EC 1.2.7.11). Catalysed by 2-oxoglutarate/2-oxoacid ferredoxin oxidoreductase subunit alpha: YBT020_18500; 2-oxoglutarate/2-oxoacid ferredoxin oxidoreductase subunit beta: YBT020_18495.
2. Pyruvate <=> Phosphoenolpyruvate. Reaction R00199 or R00206. No gene is listed for this step.
3. Phosphoenolpyruvate <=> Oxaloacetate. Reaction R00345. No gene is listed for this step.
  Alternative to steps 2-3: Pyruvate <=> Oxaloacetate. ATP + Pyruvate + HCO3- <=> ADP + Orthophosphate + Oxaloacetate (R00344, EC 6.4.1.1). Catalysed by pyruvate carboxylase: YBT020_19395.
4. Oxaloacetate <=> (S)-Malate. Reaction R00342 (YBT020_22580), as in step 8 of module M00982.
5. (S)-Malate <=> Fumarate. Reaction R01082 (YBT020_02670, fumC), as in step 7 of module M00982.
6. Fumarate <=> Succinate. Reaction R02164 (sdhA, sdhB, YBT020_22210), as in step 6 of module M00982.
7. Succinate <=> Succinyl-CoA. ATP + Succinate + CoA <=> ADP + Orthophosphate + Succinyl-CoA (R00405, EC 6.2.1.5). Catalysed by succinyl-CoA synthetase alpha subunit: YBT020_18820; succinyl-CoA synthetase beta subunit: sucC (YBT020_18825).
8. Succinyl-CoA <=> 2-Oxoglutarate. 2 Reduced ferredoxin + Succinyl-CoA + CO2 + 2 H+ <=> 2 Oxidized ferredoxin + 2-Oxoglutarate + CoA (R01197, EC 1.2.7.11, 1.2.7.3). Catalysed by 2-oxoglutarate/2-oxoacid ferredoxin oxidoreductase subunit alpha: YBT020_18500; 2-oxoglutarate/2-oxoacid ferredoxin oxidoreductase subunit beta: YBT020_18495.
9. 2-Oxoglutarate <=> Isocitrate. Isocitrate + NADP+ <=> 2-Oxoglutarate + CO2 + NADPH + H+ (R00267, EC 1.1.1.42). Catalysed by isocitrate dehydrogenase: YBT020_22585.
10. Isocitrate <=> cis-Aconitate. Isocitrate <=> cis-Aconitate + H2O (R01900, EC 4.2.1.3). Catalysed by aconitate hydratase A / 2-methylisocitrate dehydratase: YBT020_17720.
11. cis-Aconitate <=> Citrate. Citrate <=> cis-Aconitate + H2O (R01325, EC 4.2.1.3). Catalysed by aconitate hydratase A / 2-methylisocitrate dehydratase: YBT020_17720.
12. Citrate <=> (3S)-Citryl-CoA. Reaction R01322. No gene is listed for this step.
13. (3S)-Citryl-CoA <=> Oxaloacetate + Acetyl-CoA. Reaction R00354. No gene is listed for this step.

## Assimilatory sulfate reduction, sulfate => H2S (module M00176, partly present)
1. Sulfate <=> Adenylyl sulfate. ATP + Sulfate <=> Diphosphate + Adenylyl sulfate (R00529, EC 2.7.7.4). Catalysed by sulfate adenylyltransferase: sat (YBT020_07760).
2. Adenylyl sulfate <=> 3'-Phosphoadenylyl sulfate. ATP + Adenylyl sulfate <=> ADP + 3'-Phosphoadenylyl sulfate (R00509, EC 2.7.1.25). Catalysed by adenylylsulfate kinase: YBT020_07765.
3. 3'-Phosphoadenylyl sulfate <=> Sulfite. Thioredoxin + 3'-Phosphoadenylyl sulfate <=> Thioredoxin disulfide + Sulfite + Adenosine 3',5'-bisphosphate (R02021, EC 1.8.4.8). Catalysed by phosphoadenosine phosphosulfate reductase: YBT020_07755.
4. Sulfite <=> Hydrogen sulfide. Hydrogen sulfide + 3 NADP+ + 3 H2O <=> Sulfite + 3 NADPH + 3 H+ (R00858, EC 1.8.1.2). Catalysed by sulfite reductase (NADPH) flavoprotein alpha-component: YBT020_23425.

## Assimilatory nitrate reduction, nitrate => ammonia (module M00531, partly present)
1. Nitrate <=> Nitrite. Nitrite + Acceptor + H2O <=> Nitrate + Reduced acceptor (R00798, EC 1.7.99.-). Catalysed by nitrate reductase / nitrite oxidoreductase, alpha subunit: YBT020_10990; nitrate reductase / nitrite oxidoreductase, beta subunit: YBT020_10995; nitrate reductase gamma subunit: YBT020_11005.
2. Nitrite <=> Ammonia. Ammonia + 2 H2O + 6 Oxidized ferredoxin <=> Nitrite + 6 Reduced ferredoxin + 6 H+ (R00790, EC 1.7.7.1). Catalysed by ferredoxin-nitrite reductase: YBT020_07770. Alternatively: Ammonia + 3 NAD+ + 2 H2O <=> Nitrite + 3 NADH + 3 H+ (R00787, EC 1.7.1.4). Catalysed by nitrite reductase [NAD(P)H] small subunit: YBT020_11070; nitrite reductase [NAD(P)H] large subunit: YBT020_11075. Alternatively: Ammonia + 3 NADP+ + 2 H2O <=> Nitrite + 3 NADPH + 3 H+ (R00789, EC 1.7.1.4). Catalysed by nitrite reductase [NAD(P)H] small subunit: YBT020_11070; nitrite reductase [NAD(P)H] large subunit: YBT020_11075.

## Further reactions
  Acetyl-CoA <=> Malonyl-CoA. ATP + Acetyl-CoA + HCO3- <=> ADP + Orthophosphate + Malonyl-CoA (R00742, EC 6.4.1.2). Catalysed by acetyl-CoA carboxylase, biotin carboxylase subunit: YBT020_12695, YBT020_20650; acetyl-CoA carboxylase carboxyl transferase subunit alpha: YBT020_22620; acetyl-CoA carboxylase carboxyl transferase subunit beta: YBT020_22625; acetyl-CoA carboxylase biotin carboxyl carrier protein: YBT020_12700, YBT020_20655.
  Propenoyl-CoA <=> Propanoyl-CoA. Propanoyl-CoA + NADP+ <=> Propenoyl-CoA + NADPH + H+ (R00919, EC 1.3.1.-). Catalysed by acrylyl-CoA reductase (NADPH): YBT020_04215.
  Propanoyl-CoA <=> (S)-Methylmalonyl-CoA. ATP + Propanoyl-CoA + HCO3- <=> ADP + Orthophosphate + (S)-Methylmalonyl-CoA (R01859, EC 6.4.1.3). Catalysed by propionyl-CoA carboxylase beta subunit: YBT020_25645.
  (S)-Methylmalonyl-CoA <=> (R)-Methylmalonyl-CoA. (R)-Methylmalonyl-CoA <=> (S)-Methylmalonyl-CoA (R02765, EC 5.1.99.1). Catalysed by methylmalonyl-CoA/ethylmalonyl-CoA epimerase: YBT020_09930, YBT020_25650.
  Crotonoyl-CoA <=> (S)-3-Hydroxybutanoyl-CoA. (S)-3-Hydroxybutanoyl-CoA <=> Crotonoyl-CoA + H2O (R03026, EC 4.2.1.17). Catalysed by enoyl-CoA hydratase: YBT020_22240.
  (S)-3-Hydroxybutanoyl-CoA <=> Acetoacetyl-CoA. (S)-3-Hydroxybutanoyl-CoA + NAD+ <=> Acetoacetyl-CoA + NADH + H+ (R01975, EC 1.1.1.35). Catalysed by 3-hydroxyacyl-CoA dehydrogenase: YBT020_24870.
  Acetoacetyl-CoA <=> Acetyl-CoA. 2 Acetyl-CoA <=> CoA + Acetoacetyl-CoA (R00238, EC 2.3.1.16, 2.3.1.9). Catalysed by acetyl-CoA C-acetyltransferase: YBT020_17775, YBT020_19800, YBT020_26660; acetyl-CoA acyltransferase: YBT020_24865.
  Catechol <=> 2-Hydroxymuconate semialdehyde. Catechol + Oxygen <=> 2-Hydroxymuconate semialdehyde (R00816, EC 1.13.11.2). Catalysed by catechol 2,3-dioxygenase: YBT020_21470.
  2-Hydroxymuconate <=> gamma-Oxalocrotonate (R03966, EC 5.3.2.6). Catalysed by 4-oxalocrotonate tautomerase: YBT020_26815.
  Acetaldehyde <=> Acetyl-CoA. Acetaldehyde + CoA + NAD+ <=> Acetyl-CoA + NADH + H+ (R00228, EC 1.2.1.10). Catalysed by acetaldehyde dehydrogenase / alcohol dehydrogenase: YBT020_21530.
  4-Methylcatechol <=> 2-Hydroxy-5-methyl-cis,cis-muconic semialdehyde. 4-Methylcatechol + Oxygen <=> 2-Hydroxy-5-methyl-cis,cis-muconic semialdehyde (R05295, EC 1.13.11.2). Catalysed by catechol 2,3-dioxygenase: YBT020_21470.
  2-Hydroxy-5-methyl-cis,cis-muconate <=> 2-Oxo-5-methyl-cis-muconate (R05389, EC 5.3.2.6). Catalysed by 4-oxalocrotonate tautomerase: YBT020_26815.
  Acetoacetyl-CoA <=> (R)-3-Hydroxybutanoyl-CoA. (R)-3-Hydroxybutanoyl-CoA + NADP+ <=> Acetoacetyl-CoA + NADPH + H+ (R01977, EC 1.1.1.36). Catalysed by acetoacetyl-CoA reductase: YBT020_07230.
  (R)-3-Hydroxybutanoyl-CoA <=> Crotonoyl-CoA. (R)-3-Hydroxybutanoyl-CoA <=> Crotonoyl-CoA + H2O (R03027, EC 4.2.1.55). Catalysed by 3-hydroxybutyryl-CoA dehydratase: YBT020_07210, YBT020_10015.
  (2S)-Ethylmalonyl-CoA <=> (2R)-Ethylmalonyl-CoA (R09979, EC 5.1.99.1). Catalysed by methylmalonyl-CoA/ethylmalonyl-CoA epimerase: YBT020_09930, YBT020_25650.
  Oxaloacetate + Acetyl-CoA <=> Citrate. Citrate + CoA <=> Acetyl-CoA + H2O + Oxaloacetate (R00351, EC 2.3.3.1, 2.3.3.5). Catalysed by citrate synthase: YBT020_11940; 2-methylcitrate synthase: YBT020_22590.
  Isocitrate <=> Oxalosuccinate. Isocitrate + NADP+ <=> Oxalosuccinate + NADPH + H+ (R01899, EC 1.1.1.42). Catalysed by isocitrate dehydrogenase: YBT020_22585.
  Oxalosuccinate <=> 2-Oxoglutarate. Oxalosuccinate <=> 2-Oxoglutarate + CO2 (R00268, EC 1.1.1.42). Catalysed by isocitrate dehydrogenase: YBT020_22585.
  2-Oxoglutarate <=> L-Glutamate. L-Glutamate + NADP+ + H2O <=> 2-Oxoglutarate + Ammonia + NADPH + H+ (R00248, EC 1.4.1.13). Catalysed by glutamate synthase (NADPH) large chain: YBT020_02890.
  5-Aminopentanoate <=> 5-Oxopentanoate. 5-Aminopentanoate + 2-Oxoglutarate <=> 5-Oxopentanoate + L-Glutamate (R02274, EC 2.6.1.48). Catalysed by 4-aminobutyrate aminotransferase / (S)-3-amino-2-methylpropionate transaminase / 5-aminovalerate transaminase: YBT020_01675.
  5-Oxopentanoate <=> Glutarate. 5-Oxopentanoate + NAD+ + H2O <=> Glutarate + NADH + H+ (R02401, EC 1.2.1.20). Catalysed by succinate-semialdehyde dehydrogenase / glutarate-semialdehyde dehydrogenase: YBT020_01685.
  L-Lysine <=> D-Lysine (R00460, EC 5.1.1.10). Catalysed by amino-acid racemase: YBT020_11390, YBT020_23415.
  Glycine <=> L-Serine. 5,10-Methylenetetrahydrofolate + Glycine + H2O <=> Tetrahydrofolate + L-Serine (R00945, EC 2.1.2.1). Catalysed by glycine hydroxymethyltransferase: glyA (YBT020_26505).
  Hydroxypyruvate <=> D-Glycerate. D-Glycerate + NAD+ <=> Hydroxypyruvate + NADH + H+ (R01388, EC 1.1.1.81). Catalysed by glyoxylate/hydroxypyruvate/2-ketogluconate reductase: YBT020_24080.
  D-Glycerate <=> 2-Phospho-D-glycerate. D-Glycerate + ATP <=> 2-Phospho-D-glycerate + ADP (R08572, EC 2.7.1.165). Catalysed by glycerate 2-kinase: YBT020_00755.
  2-Phospho-D-glycerate <=> Phosphoenolpyruvate. 2-Phospho-D-glycerate <=> Phosphoenolpyruvate + H2O (R00658, EC 4.2.1.11). Catalysed by enolase 1/2/3: eno (YBT020_25355).
  (3S)-3-Hydroxyadipyl-CoA <=> 3-Oxoadipyl-CoA. (3S)-3-Hydroxyadipyl-CoA + NAD+ <=> 3-Oxoadipyl-CoA + NADH + H+ (R06941, EC 1.1.1.157). Catalysed by 3-hydroxybutyryl-CoA dehydrogenase: YBT020_26655.
  3-Oxoadipyl-CoA <=> Succinyl-CoA. Succinyl-CoA + Acetyl-CoA <=> CoA + 3-Oxoadipyl-CoA (R00829, EC 2.3.1.16). Catalysed by acetyl-CoA acyltransferase: YBT020_24865.
  Acetate <=> Acetyl-CoA. ATP + Acetate + CoA <=> AMP + Diphosphate + Acetyl-CoA (R00235, EC 6.2.1.1). Catalysed by acetyl-CoA synthetase: YBT020_12720, YBT020_22855, YBT020_22950.
  Formate + Tetrahydrofolate <=> 10-Formyltetrahydrofolate. Tetrahydrofolate + Formate + ATP <=> ADP + Orthophosphate + 10-Formyltetrahydrofolate (R00943, EC 6.3.4.3). Catalysed by formate--tetrahydrofolate ligase: YBT020_10895.
  10-Formyltetrahydrofolate <=> 5,10-Methenyltetrahydrofolate. 5,10-Methenyltetrahydrofolate + H2O <=> 10-Formyltetrahydrofolate + H+ (R01655, EC 3.5.4.9). Catalysed by methylenetetrahydrofolate dehydrogenase (NADP+) / methenyltetrahydrofolate cyclohydrolase: YBT020_20635.
  5,10-Methenyltetrahydrofolate <=> 5,10-Methylenetetrahydrofolate. 5,10-Methylenetetrahydrofolate + NADP+ <=> 5,10-Methenyltetrahydrofolate + NADPH (R01220, EC 1.5.1.5). Catalysed by methylenetetrahydrofolate dehydrogenase (NADP+) / methenyltetrahydrofolate cyclohydrolase: YBT020_20635.
  5,10-Methylenetetrahydrofolate <=> 5-Methyltetrahydrofolate. 5-Methyltetrahydrofolate + NAD+ <=> 5,10-Methylenetetrahydrofolate + NADH + H+ (R07168, EC 1.5.1.54). Catalysed by methionine synthase / methylenetetrahydrofolate reductase (NADH): YBT020_20965.
  (2R)-3-Sulfolactate <=> 3-Sulfopyruvate. (2R)-3-Sulfolactate + NAD+ <=> 3-Sulfopyruvate + NADH + H+ (R07136, EC 1.1.1.37). Catalysed by malate dehydrogenase: YBT020_22580.
  L-Aspartate <=> 4-Phospho-L-aspartate. ATP + L-Aspartate <=> ADP + 4-Phospho-L-aspartate (R00480, EC 2.7.2.4). Catalysed by aspartate kinase: YBT020_09470, YBT020_18625.
  4-Phospho-L-aspartate <=> L-Aspartate 4-semialdehyde. L-Aspartate 4-semialdehyde + Orthophosphate + NADP+ <=> 4-Phospho-L-aspartate + NADPH + H+ (R02291, EC 1.2.1.11). Catalysed by aspartate-semialdehyde dehydrogenase: YBT020_12320, YBT020_18630.
  2-Dehydro-3-deoxy-D-gluconate <=> 2-Dehydro-3-deoxy-6-phospho-D-gluconate. ATP + 2-Dehydro-3-deoxy-D-gluconate <=> ADP + 2-Dehydro-3-deoxy-6-phospho-D-gluconate (R01541, EC 2.7.1.45). Catalysed by 2-dehydro-3-deoxygluconokinase: YBT020_23895.
  3-Oxopropanoate <=> Acetyl-CoA. 3-Oxopropanoate + CoA + NAD+ <=> Acetyl-CoA + CO2 + NADH + H+ (R00705, EC 1.2.1.18, 1.2.1.27). Catalysed by malonate-semialdehyde dehydrogenase (acetylating) / methylmalonate-semialdehyde dehydrogenase: YBT020_11965.
  3-Oxopropanoate <=> Acetyl-CoA. 3-Oxopropanoate + CoA + NADP+ <=> Acetyl-CoA + CO2 + NADPH + H+ (R00706, EC 1.2.1.18). Catalysed by malonate-semialdehyde dehydrogenase (acetylating) / methylmalonate-semialdehyde dehydrogenase: YBT020_11965.
  D-Fructose 6-phosphate <=> D-Fructose 1,6-bisphosphate. ATP + D-Fructose 6-phosphate <=> ADP + D-Fructose 1,6-bisphosphate (R00756, EC 2.7.1.11). Catalysed by 6-phosphofructokinase 1: YBT020_22615.
  Oxaloacetate <=> Phosphoenolpyruvate. ATP + Oxaloacetate <=> ADP + Phosphoenolpyruvate + CO2 (R00341, EC 4.1.1.49). Catalysed by phosphoenolpyruvate carboxykinase (ATP): YBT020_23495.
  Nitrate <=> Nitrite. Nitrate + Hydroquinone <=> Nitrite + Quinone + H2O (R09497, EC 1.7.5.1). Catalysed by nitrate reductase / nitrite oxidoreductase, alpha subunit: YBT020_10990; nitrate reductase / nitrite oxidoreductase, beta subunit: YBT020_10995; nitrate reductase gamma subunit: YBT020_11005.
  Acetaldehyde <=> Acetate. Acetaldehyde + NAD+ + H2O <=> Acetate + NADH + H+ (R00710, EC 1.2.1.3). Catalysed by aldehyde dehydrogenase (NAD+): YBT020_07075, YBT020_14150, YBT020_17405, YBT020_25510.
  Glycolate <=> Glyoxylate. Glycolate + NADP+ <=> Glyoxylate + NADPH + H+ (R00465, EC 1.1.1.79). Catalysed by glyoxylate/hydroxypyruvate/2-ketogluconate reductase: YBT020_24080.
  Glycolate <=> Glyoxylate. Glycolate + Oxygen <=> Glyoxylate + Hydrogen peroxide (R00475, EC 1.1.3.15). Catalysed by glycolate dehydrogenase FAD-linked subunit: YBT020_07135; glycolate dehydrogenase iron-sulfur subunit: YBT020_07130.
  Glycolate <=> Glyoxylate. Glycolate + Acceptor <=> Glyoxylate + Reduced acceptor (R00476, EC 1.1.99.14). Catalysed by glycolate dehydrogenase FAD-linked subunit: YBT020_07135; glycolate dehydrogenase iron-sulfur subunit: YBT020_07130.
  Succinate <=> Succinyl-CoA. Succinyl-CoA + Acetate <=> Acetyl-CoA + Succinate (R10343, EC 2.8.3.18). Catalysed by succinyl-CoA:acetate CoA-transferase: YBT020_09730.
  (S)-Malate <=> Glyoxylate. (S)-Malate + CoA <=> Acetyl-CoA + H2O + Glyoxylate (R00472, EC 2.3.3.9). Catalysed by malate synthase: YBT020_06285.
  Pyruvate <=> Phosphoenolpyruvate. ATP + Pyruvate <=> ADP + Phosphoenolpyruvate (R00200, EC 2.7.1.40). Catalysed by pyruvate kinase: YBT020_16405, YBT020_22610.
  Phosphonoacetaldehyde <=> Acetaldehyde. Phosphonoacetaldehyde + H2O <=> Acetaldehyde + Orthophosphate (R00747, EC 3.11.1.1). Catalysed by phosphonoacetaldehyde hydrolase: YBT020_07275.
